One subsystem of Coproplasma_stercorigallinarum_corn_gapFilled_adapted (ParkinsonLab/Chicken_microbiome), a genome-scale metabolic model of an organism or community that the file does not name: 4 reactions and 1 gene.

1. D-glucose-6-phosphate aldose-ketose-isomerase, EC 5.3.1.9
   D-glucose-6-phosphate <=> D-fructose-6-phosphate  (cytosol)
   Genes: k141_45_213_1556

2. beta-D-Glucose 6-phosphate ketol-isomerase, EC 5.3.1.9
   beta-D-Glucose 6-phosphate <=> D-fructose-6-phosphate  (cytosol)
   Genes: k141_45_213_1556

3. alpha-D-Glucose 6-phosphate ketol-isomerase, EC 5.3.1.9
   D-glucose-6-phosphate <=> beta-D-Glucose 6-phosphate  (cytosol)
   Genes: k141_45_213_1556

4. alpha-D-Glucose 6-phosphate ketol-isomerase, EC 5.3.1.9
   6-O-phosphonato-alpha-D-glucopyranose <=> 6-O-phosphonato-beta-D-fructofuranose  (cytosol)
   Genes: k141_45_213_1556

Subsystem: formaldehyde oxidation I